# alpha-Linolenic acid metabolism - Hydrogenophaga sp. PAMC20947
KEGG pathway hyc00592
Organism: Hydrogenophaga sp. PAMC20947 (Prokaryotes > Bacteria > Betaproteobacteria > Hydrogenophaga)
Derived from the reference map by orthology, which does not show that the pathway is active here.
Class: Metabolism > Lipid metabolism

Reactions
3-Oxo-OPC8-CoA => OPC6-CoA. OPC6-CoA + Acetyl-CoA <=> CoA + 3-Oxo-OPC8-CoA (R07891, EC 2.3.1.16). Catalysed by acetyl-CoA acyltransferase: E5678_10860, E5678_10945, E5678_20035.
3-Oxo-OPC6-CoA => OPC4-CoA. OPC4-CoA + Acetyl-CoA <=> CoA + 3-Oxo-OPC6-CoA (R07895, EC 2.3.1.16). Catalysed by acetyl-CoA acyltransferase: E5678_10860, E5678_10945, E5678_20035.
3-Oxo-OPC4-CoA => (+)-7-Isojasmonic acid CoA. (+)-7-Isojasmonic acid CoA + Acetyl-CoA <=> CoA + 3-Oxo-OPC4-CoA (R07899, EC 2.3.1.16). Catalysed by acetyl-CoA acyltransferase: E5678_10860, E5678_10945, E5678_20035.
Phosphatidylcholine => (9Z,12Z,15Z)-Octadecatrienoic acid. Phosphatidylcholine + H2O <=> 1-Acyl-sn-glycero-3-phosphocholine + (9Z,12Z,15Z)-Octadecatrienoic acid (R07859, EC 3.1.1.4). Catalysed by phospholipase A1/A2: E5678_11530.
Phosphatidylcholine => (9Z,12Z,15Z)-Octadecatrienoic acid. Phosphatidylcholine + H2O <=> 2-Acyl-sn-glycero-3-phosphocholine + (9Z,12Z,15Z)-Octadecatrienoic acid (R07860, EC 3.1.1.32). Catalysed by phospholipase A1/A2: E5678_11530.
